Pentose phosphate pathway in Bacillus subtilis subsp. subtilis str. 168
Subsystem of Opt224308_1_SEED_model (taylor-oconnell/gapfilling_metabolic_networks), a genome-scale metabolic model of Bacillus subtilis subsp. subtilis str. 168. It holds 20 reactions and 19 genes.
The model file names no subsystems; reactions are grouped by the subsystem or pathway that their identifiers have in BiGG, VMH, KEGG or MetaCyc, so a group may be only a fragment of its pathway.

1. ATP:2-dehydro-3-deoxy-D-gluconate 6-phosphotransferase (rxn01123_c0), EC 2.7.1.45
   2-keto-3-deoxygluconate + ATP ⇌ 2-Keto-3-deoxy-6-phosphogluconate + ADP  (cytosol)
   Genes: 0000000.0.peg.2216

2. 2-dehydro-3-deoxy-D-gluconate-6-phosphate (rxn03884_c0), EC 4.1.2.14
   2-Keto-3-deoxy-6-phosphogluconate ⇌ Glyceraldehyde3-phosphate + Pyruvate  (cytosol)
   Genes: 0000000.0.peg.2215

3. 2-Deoxy-D-ribose-5-phosphate acetaldehyde-lyase (rxn00784_c0), EC 4.1.2.4
   deoxyribose-5-phosphate ⇌ Glyceraldehyde3-phosphate + Acetaldehyde  (cytosol)
   Genes: 0000000.0.peg.3947

4. Sedoheptulose-7-phosphate:D-glyceraldehyde-3-phosphate (rxn01333_c0), EC 2.2.1.2
   Sedoheptulose7-phosphate + Glyceraldehyde3-phosphate ⇌ D-Erythrose4-phosphate + D-fructose-6-phosphate  (cytosol)
   Genes: 0000000.0.peg.3718

5. Sedoheptulose-7-phosphate:D-glyceraldehyde-3-phosphate (rxn01200_c0), EC 2.2.1.1
   Sedoheptulose7-phosphate + Glyceraldehyde3-phosphate ⇌ D-Xylulose5-phosphate + ribose-5-phosphate  (cytosol)
   Genes: 0000000.0.peg.1793

6. D-Ribose 1,5-phosphomutase (rxn00778_c0), EC 5.4.2.7
   Ribose 1-phosphate ⇌ ribose-5-phosphate  (cytosol)
   Genes: 0000000.0.peg.2355

7. ATP:D-ribose 5-phosphotransferase (rxn00772_c0), EC 2.7.1.15
   D-Ribose + ATP ⇌ ADP + ribose-5-phosphate  (cytosol)
   Genes: 0000000.0.peg.3599

8. D-Ribose-5-phosphate ketol-isomerase (rxn00777_c0), EC 5.3.1.6
   ribose-5-phosphate ⇌ D-Ribulose5-phosphate  (cytosol)
   Genes: 0000000.0.peg.3699

9. D-Ribulose-5-phosphate 3-epimerase (rxn01116_c0), EC 5.1.3.1
   D-Ribulose5-phosphate ⇌ D-Xylulose5-phosphate  (cytosol)
   Genes: 0000000.0.peg.1581

10. D-arabino-3-Hexulose 6-phosphate formaldehyde-lyase (rxn03643_c0), EC 4.1.2.-
   D-Ribulose5-phosphate + Formaldehyde ⇌ D-arabino-6-Phospho-hex-3-ulose  (cytosol)
   Genes: 0000000.0.peg.347

11. ATP:D-ribose-5-phosphate pyrophosphotransferase (rxn00770_c0), EC 2.7.6.1
   ATP + ribose-5-phosphate ⇌ AMP + PRPP  (cytosol)
   Genes: 0000000.0.peg.51

12. beta-D-Glucose:NADP+ 1-oxoreductase (rxn01109_c0), EC 1.1.1.47
   NADP + beta-D-Glucose ⇌ H+ + Gluconolactone + NADPH  (cytosol)
   Genes: 0000000.0.peg.284 or 0000000.0.peg.394

13. D-Glucono-1,5-lactone lactonohydrolase (rxn01107_c0), EC 3.1.1.17
   H2O + Gluconolactone ⇌ H+ + GLCN  (cytosol)
   Genes: 0000000.0.peg.3326

14. ATP:D-Gluconate 6-phosphotransferase (rxn01275_c0), EC 2.7.1.12
   ATP + GLCN ⇌ 6-Phospho-D-gluconate + ADP  (cytosol)
   Genes: 0000000.0.peg.4012

15. 6-Phospho-D-glucono-1,5-lactone lactonohydrolase (rxn01476_c0), EC 3.1.1.31
   H2O + 6-phospho-D-glucono-1-5-lactone ⇌ H+ + 6-Phospho-D-gluconate  (cytosol)
   Genes: 0000000.0.peg.1303

16. 6-Phospho-D-gluconate:NADP+ 2-oxidoreductase (decarboxylating) (rxn01115_c0), EC 1.1.1.44
   NADP + 6-Phospho-D-gluconate → CO2 + D-Ribulose5-phosphate + NADPH  (cytosol)
   Genes: 0000000.0.peg.2391 or 0000000.0.peg.4014

17. beta-D-Glucose:NAD+ 1-oxoreductase (rxn01108_c0), EC 1.1.1.47
   NAD + beta-D-Glucose ⇌ H+ + NADH + Gluconolactone  (cytosol)
   Genes: 0000000.0.peg.284 or 0000000.0.peg.394

18. beta-D-Glucose-6-phosphate:NADP+ 1-oxoreductase (rxn01975_c0), EC 1.1.1.49
   NADP + beta-D-Glucose 6-phosphate ⇌ H+ + 6-phospho-D-glucono-1-5-lactone + NADPH  (cytosol)
   Genes: 0000000.0.peg.2390

19. 2-Deoxy-D-ribose 1-phosphate 1,5-phosphomutase (rxn01986_c0), EC 5.4.2.7
   deoxyribose-1-phosphate ⇌ deoxyribose-5-phosphate  (cytosol)
   Genes: 0000000.0.peg.2355

20. Deoxyribokinase (rxn01987_c0), EC 2.7.1.15
   deoxyribose-5-phosphate + ADP ⇌ ATP + Thyminose  (cytosol)
   Genes: 0000000.0.peg.3599

Genes: 0000000.0.peg.2216, 0000000.0.peg.3599, 0000000.0.peg.1303, 0000000.0.peg.3326, 0000000.0.peg.2215, 0000000.0.peg.2355, 0000000.0.peg.4012, 0000000.0.peg.284, 0000000.0.peg.394, 0000000.0.peg.2391, 0000000.0.peg.4014, 0000000.0.peg.2390, 0000000.0.peg.3947, 0000000.0.peg.3699, 0000000.0.peg.1581, 0000000.0.peg.3718, 0000000.0.peg.347, 0000000.0.peg.51, 0000000.0.peg.1793